One subsystem of Path2Models BMID000000142386, a genome-scale metabolic model of Serratia sp. AS13: 25 reactions and 21 genes.
The model assigns no subsystems; reactions are grouped by the KEGG pathway of their KEGG reaction, so a group may be only a fragment of its pathway. Arrows are two-way because the pipeline did not curate directions.

- alpha-D-glucose 6-phosphate(2-) <-> alpha-D-glucose 1-phosphate(2-) in the intracellular. alpha-D-Glucose 1-phosphate 1,6-phosphomutase (EC 5.4.2.10, 5.4.2.2, 5.4.2.5, 5.4.2.6, 5.4.2.8), encoded by SerAS13_1214. KEGG R00959.
- H(+) + diphosphate(3-) + UDP-D-glucose(2-) <-> H(+) + UTP (3-) + alpha-D-glucose 1-phosphate(2-) in the intracellular. UTP:alpha-D-glucose-1-phosphate uridylyltransferase (EC 2.7.7.9), encoded by SerAS13_1552 or SerAS13_1553 or SerAS13_2742. KEGG R00289.
- alpha-D-galactose 1-phosphate(2-) + UDP-D-glucose(2-) <-> alpha-D-glucose 1-phosphate(2-) + UDP-alpha-D-galactose in the intracellular. UDP-glucose:alpha-D-galactose-1-phosphate uridylyltransferase (EC 2.7.7.12), encoded by SerAS13_1265. KEGG R00955.
- UDP-D-glucose(2-) <-> UDP-alpha-D-galactose in the intracellular. UDP-glucose 4-epimerase (EC 5.1.3.2), encoded by SerAS13_1206 or SerAS13_1572. KEGG R00291.
- H(+) + diphosphate(3-) + UDP-alpha-D-galactose <-> H(+) + UTP (3-) + alpha-D-galactose 1-phosphate(2-) in the intracellular. UTP:alpha-D-galactose-1-phosphate uridylyltransferase (EC 2.7.7.10), encoded by SerAS13_1265. KEGG R00502.
- H(+) + alpha-D-galactose 1-phosphate(2-) + ADP <-> ATP + D-galactopyranose in the intracellular. ATP:D-galactose 1-phosphotransferase (EC 2.7.1.6), encoded by SerAS13_1264. KEGG R01092.
- raffinose + D-galactopyranose <-> stachyose + H2O in the intracellular. R03634 (EC 3.2.1.22), encoded by SerAS13_2519 or SerAS13_3180. KEGG R03634, R06152.
- stachyose + H2O <-> beta-D-fructofuranose + manninotriose in the intracellular. Stachyose fructohydrolase (EC 3.2.1.26), encoded by SerAS13_2027 or SerAS13_4351. KEGG R03635, R06101.
- melibiose + D-galactopyranose <-> manninotriose + H2O in the intracellular. R05549 (EC 3.2.1.22), encoded by SerAS13_2519 or SerAS13_3180. KEGG R05549, R06096.
- sucrose + H2O <-> beta-D-fructofuranose + D-glucopyranose in the intracellular. sucrose glucohydrolase (EC 3.2.1.10, 3.2.1.20, 3.2.1.26, 3.2.1.48), encoded by SerAS13_0974 or SerAS13_2517 or SerAS13_3803 or SerAS13_2262. KEGG R00801, R06087.
- H2O + raffinose <-> melibiose + beta-D-fructofuranose in the intracellular. Raffinose fructohydrolase (EC 3.2.1.26), encoded by SerAS13_2027 or SerAS13_4351. KEGG R02410, R06100.
- melibiose + H2O <-> D-glucopyranose + D-galactopyranose in the intracellular. melibiose galactohydrolase (EC 3.2.1.20, 3.2.1.22), encoded by SerAS13_2519 or SerAS13_3180. KEGG R01101, R06091.
- H2O + raffinose <-> sucrose + D-galactopyranose in the intracellular. Raffinose galactohydrolase (EC 3.2.1.22), encoded by SerAS13_2519 or SerAS13_3180. KEGG R01103, R06070.
- H2O + 3-beta-D-galactosyl-sn-glycerol <-> alditol + D-galactopyranose in the intracellular. Galactosylglycerol galactohydrolase (EC 3.2.1.22), encoded by SerAS13_2519 or SerAS13_3180. KEGG R01104.
- H2O + Epimelibiose <-> D-mannopyranose + D-galactopyranose in the intracellular. Epimelibiose galactohydrolase (EC 3.2.1.22), encoded by SerAS13_2519 or SerAS13_3180. KEGG R01329, R06142.
- H2O + 1-O-β-D-glucopyranosyl-D-mannitol <-> D-glucitol + D-galactopyranose in the intracellular. Melibiitol galactohydrolase (EC 3.2.1.22), encoded by SerAS13_2519 or SerAS13_3180. KEGG R02926.
- H2O + alpha-D-galactosyl-(1->3)-1D-myo-inositol <-> myo-inositol + D-galactopyranose in the intracellular. 3-O-alpha-D-Galactosyl-1D-myo-inositol galactohydrolase (EC 3.2.1.22), encoded by SerAS13_2519 or SerAS13_3180. KEGG R01194, R06093.
- H2O + lactose <-> D-galactopyranose + alpha-D-glucose in the intracellular. Lactose galactohydrolase (EC 3.2.1.108, 3.2.1.23), encoded by SerAS13_3262. KEGG R01678, R06098.
- H(+) + alpha-D-glucose 6-phosphate(2-) + ADP <-> ATP + alpha-D-glucose in the intracellular. ATP:alpha-D-glucose 6-phosphotransferase (EC 2.7.1.1, 2.7.1.2), encoded by SerAS13_3602. KEGG R01786.
- H2O + alpha-D-glucose 6-phosphate(2-) <-> phosphate + alpha-D-glucose in the intracellular. alpha-D-Glucose 6-phosphate phosphohydrolase (EC 3.1.3.9), encoded by SerAS13_3602. KEGG R01788.
- H2O + galactan <-> galactan + D-galactopyranose in the intracellular. Galactan galactohydrolase (EC 3.2.1.23), encoded by SerAS13_2352 or SerAS13_3262. KEGG R01105, R06202.
- 2 H(+) + D-tagatose 1,6-bisphosphate + UDP <-> UTP (3-) + D-tagatofuranose 6-phosphate(2-) in the intracellular. UTP:D-Tagatose 6-phosphate 1-phosphotransferase (EC 2.7.1.11), encoded by SerAS13_2213 or SerAS13_4904. KEGG R03238.
- H(+) + D-tagatose 1,6-bisphosphate + ADP <-> ATP + D-tagatofuranose 6-phosphate(2-) in the intracellular. ATP:D-tagatose-6-phosphate 1-phosphotransferase (EC 2.7.1.11, 2.7.1.144, 2.7.1.145, 2.7.1.56), encoded by SerAS13_2213 or SerAS13_4904. KEGG R03236.
- 2 H(+) + D-tagatose 1,6-bisphosphate + CDP <-> CTP(3-) + D-tagatofuranose 6-phosphate(2-) in the intracellular. CTP:D-Tagatose 6-phosphate 1-phosphotransferase (EC 2.7.1.11), encoded by SerAS13_2213 or SerAS13_4904. KEGG R03237.
- 2 H(+) + D-tagatose 1,6-bisphosphate + IDP <-> ITP(3-) + D-tagatofuranose 6-phosphate(2-) in the intracellular. ITP:D-Tagatose 6-phosphate 1-phosphotransferase (EC 2.7.1.11), encoded by SerAS13_2213 or SerAS13_4904. KEGG R03239.

Subsystem: Galactose metabolism